One subsystem of AGORA2 Streptococcus agalactiae SS1219, a genome-scale metabolic model of Streptococcus agalactiae SS1219, version 2.01: 16 reactions and 11 genes.

reaction | equation | compartment | EC | gene rule | PMID
S-Adenosyl-L-methionine:zymosterol C-methyltransferase | S-Adenosyl-L-methionine + zymosterol <=> S-Adenosyl-L-homocysteine + Fecosterol + proton | cytosol | - | GBS1219_RS07815 or WP_000158596.1 | -
S-Adenosyl-L-methionine: Cycloartenol Methyltransferase | S-Adenosyl-L-methionine + Cycloartenol <=> 24-Methylenecycloartanol + S-Adenosyl-L-homocysteine + proton | cytosol | - | GBS1219_RS07815 or WP_000158596.1 | -
S-Adenosyl-L-methionine:5,7,4-trihydroxyflavone 4-O-methyltransferase | S-Adenosyl-L-methionine + Apigenin <=> Acacetin + S-Adenosyl-L-homocysteine + proton | cytosol | - | WP_000244913.1 or GBS1219_RS05625 | -
hydroxycinnamoyl-CoA:anthocyanidin 3,5-diglucoside 5-O-glucoside-6-O-hydroxycinnamoyltransferase | Caffeoyl-CoA + Pelargonidin 3,5-di-beta-D-glucoside <=> Coenzyme A + proton + Pelargonidin 3-glucoside 5-caffeoylglucoside | cytosol | - | GBS1219_RS06430 | -
hydroxycinnamoyl-CoA:anthocyanidin 3,5-diglucoside 5-O-glucoside-6-O-hydroxycinnamoyltransferase | Caffeoyl-CoA + Delphinidin 3,5-diglucoside <=> Coenzyme A + Delphinidin 3-glucoside 5-caffoyl-glucoside + proton | cytosol | - | GBS1219_RS06430 | -
hydroxycinnamoyl-CoA:anthocyanidin 3,5-diglucoside 5-O-glucoside-6-O-hydroxycinnamoyltransferase | 4-coumaroyl-CoA(4-) + Pelargonidin 3,5-di-beta-D-glucoside <=> Pelargonidin 3-O-beta-D-glucoside 5-O-(6-coumaroyl-beta-D-glucoside) + Coenzyme A | cytosol | - | GBS1219_RS06430 | -
hydroxycinnamoyl-CoA:anthocyanidin 3,5-diglucoside 5-O-glucoside-6-O-hydroxycinnamoyltransferase | 4-coumaroyl-CoA(4-) + Delphinidin 3,5-diglucoside <=> Delphinidin 3-O-beta-D-glucoside 5-O-(6-coumaroyl-beta-D-glucoside) + Coenzyme A | cytosol | - | GBS1219_RS06430 | -
hydroxycinnamoyl-CoA:anthocyanidin 3,5-diglucoside 5-O-glucoside-6-O-hydroxycinnamoyltransferase | Caffeoyl-CoA + Cyanin <=> Cyanidin 3-glucoside 5-caffeoylglucoside + Coenzyme A + proton | cytosol | - | GBS1219_RS06430 | -
hydroxycinnamoyl-CoA:anthocyanidin 3,5-diglucoside 5-O-glucoside-6-O-hydroxycinnamoyltransferase | 4-coumaroyl-CoA(4-) + Cyanin <=> Cyanidin 3-O-beta-D-glucoside 5-O-(6-coumaroyl-beta-D-glucoside) + Coenzyme A | cytosol | - | GBS1219_RS06430 | -
(R)-mandelate:NAD+ 2-oxidoreductase | Nicotinamide adenine dinucleotide + (R)-Mandelate <=> Benzoylformate + proton + Nicotinamide adenine dinucleotide - reduced | cytosol | - | GBS1219_RS04485 or WP_000542456.1 | -
(R)-(+)-Citronellal:NAD+ Oxidoreductase | Water + Nicotinamide adenine dinucleotide + (R)-(+)-Citronellal <=> Citronellate + 2 proton + Nicotinamide adenine dinucleotide - reduced | cytosol | - | WP_000542456.1 or GBS1219_RS04485 | -
(S)-(-)-Citronellal:NAD+ Oxidoreductase | Water + Nicotinamide adenine dinucleotide + (S)-3,7-Dimethyloct-6-enal <=> Citronellate + 2 proton + Nicotinamide adenine dinucleotide - reduced | cytosol | - | GBS1219_RS04485 or WP_000542456.1 | -
thiomorpholine-3-carboxylate:NADP+ 5,6-oxidoreductase | Nicotinamide adenine dinucleotide phosphate + Thiomorpholine 3-carboxylate <=> 3,4-Dehydrothiomorpholine-3-carboxylate + proton + Nicotinamide adenine dinucleotide phosphate - reduced | cytosol | - | WP_000673637.1 or QOR44_RS05405 [WP_000766628.1] | -
thiomorpholine-3-carboxylate:NAD+ 5,6-oxidoreductase | Nicotinamide adenine dinucleotide + Thiomorpholine 3-carboxylate <=> 3,4-Dehydrothiomorpholine-3-carboxylate + proton + Nicotinamide adenine dinucleotide - reduced | cytosol | - | QOR44_RS05405 [WP_000766628.1] or WP_000673637.1 | -
violaxanthin-neoxanthin isomerase (epoxide-opening) | Violaxanthin <=> Neoxanthin | cytosol | - | GBS1219_RS03520 or WP_000049275.1 | -
violaxanthin-neoxanthin isomerase (epoxide-opening) | 9-cis-Neoxanthin <=> 9-cis-Violaxanthin | cytosol | - | WP_000049275.1 or GBS1219_RS03520 | -

Subsystem: Flavonoid, isoflavonoid, and polyphenol metabolism